Vitamin B6 metabolism in an organism or community that the file does not name
Subsystem of Model Exported from COBRA Toolbox (jensenlab/BacterAI), a genome-scale metabolic model of an organism or community that the file does not name. It holds 3 reactions and 2 genes.
The model file names no subsystems; reactions are grouped by the subsystem or pathway that their identifiers have in BiGG, VMH, KEGG or MetaCyc, so a group may be only a fragment of its pathway.

1. ATP:pyridoxal 5'-phosphotransferase (R00174), EC 2.7.1.35
   ATP + Pyridoxal → ADP + Pyridoxal phosphate + H+  (cytosol)
   Genes: SSA_1400 or SSA_2001

2. ATP:pyridoxal 5'-phosphotransferase (R01909), EC 2.7.1.35
   ATP + Pyridoxine → ADP + H+ + Pyridoxine phosphate  (cytosol)
   Genes: SSA_1400 or SSA_2001

3. ATP:pyridoxal 5'-phosphotransferase (R02493), EC 2.7.1.35
   ATP + Pyridoxamine → ADP + H+ + Pyridoxamine phosphate  (cytosol)
   Genes: SSA_1400 or SSA_2001

Genes: SSA_1400, SSA_2001